KBase model GCF_000697965.2: genome-scale metabolic model of Ensifer adhaerens

The model has 1372 reactions, 1225 metabolites and 1373 genes. Metabolites by compartment: cytosol 1121, extracellular space 104.
The model file names no subsystems; reactions are grouped by the subsystem or pathway that their identifiers have in BiGG, VMH, KEGG or MetaCyc, so a group may be only a fragment of its pathway.

Subsystems (reactions, genes):
- Reactions with no subsystem: 211, 242
- Exchange and demand reactions: 107, 0
- Glycerophospholipid metabolism: 97, 18
- Purine metabolism: 64, 95
- Transport: 64, 107
- Pyrimidine metabolism: 48, 46
- Transport, Inner Membrane: 39, 185
- Porphyrin and chlorophyll metabolism: 37, 26
- Glycine, serine and threonine metabolism: 29, 51
- Fatty acid biosynthesis: 29, 37
- Arginine and proline metabolism: 27, 45
- Valine, leucine and isoleucine degradation: 25, 33
- Glycolysis / Gluconeogenesis: 23, 45
- Pentose phosphate pathway: 22, 32
- Cysteine and methionine metabolism: 20, 21
- Glyoxylate and dicarboxylate metabolism: 19, 39
- Phenylalanine, tyrosine and tryptophan biosynthesis: 19, 18
- Lipopolysaccharide biosynthesis: 18, 8
- Fatty acid elongation: 17, 14
- Alanine, aspartate and glutamate metabolism: 16, 28
- Histidine metabolism: 16, 32
- Ubiquinone and other terpenoid-quinone biosynthesis: 16, 21
- Amino sugar and nucleotide sugar metabolism: 15, 26
- Nicotinate and nicotinamide metabolism: 14, 18
- Folate biosynthesis: 13, 10
- Inorganic Ion Transport and Metabolism: 13, 23
- Oxidative Phosphorylation: 13, 33
- Terpenoid backbone biosynthesis: 12, 6
- Vitamin B6 metabolism: 11, 8
- Citrate cycle (TCA cycle): 11, 12
- Pantothenate and CoA biosynthesis: 11, 9
- Benzoate degradation: 10, 14
- Pentose and glucuronate interconversions: 10, 16
- Lysine biosynthesis: 10, 10
- Pyruvate metabolism: 10, 20
- Galactose metabolism: 10, 16
- Lipopolysaccharide Biosynthesis / Recycling: 10, 0
- Riboflavin metabolism: 9, 6
- Tyrosine metabolism: 9, 9
- Valine, leucine and isoleucine biosynthesis: 9, 8
- Propanoate metabolism: 8, 10
- One carbon pool by folate: 8, 9
- Peptidoglycan biosynthesis: 7, 4
- Phenylalanine metabolism: 7, 13
- Nitrogen metabolism: 7, 9
- Tryptophan metabolism: 7, 7
- Fructose and mannose metabolism: 7, 10
- Cofactor and Prosthetic Group Biosynthesis: 6, 10
- Streptomycin biosynthesis: 6, 9
- Thiamine metabolism: 6, 5
- Glutathione metabolism: 5, 11
- Lysine degradation: 5, 6
- beta-Alanine metabolism: 5, 25
- Alternate Carbon Metabolism: 5, 5
- Inositol phosphate metabolism: 5, 6
- Fatty Acid Degradation: 5, 15
- Sulfur metabolism: 5, 6
- Starch and sucrose metabolism: 4, 4
- Naphthalene degradation: 4, 3
- Butanoate metabolism: 4, 9
- Glycerolipid metabolism: 4, 22
- Carotenoid biosynthesis: 3, 1
- Taurine and hypotaurine metabolism: 3, 4
- Carbon fixation in photosynthetic organisms: 3, 10
- D-Alanine metabolism: 3, 3
- D-Glutamine and D-glutamate metabolism: 3, 3
- Biotin metabolism: 3, 4
- Cysteine Metabolism: 2, 5
- glycerol-3-phosphate to cytochrome bo oxidase electron transfer: 2, 1
- Transport, Vacuolar: 2, 1
- Transport, extracellular: 2, 5
- catechol degradation to beta-ketoadipate: 2, 3
- Aminobenzoate degradation: 2, 4
- Ascorbate and aldarate metabolism: 2, 2
- superpathway of chorismate metabolism: 2, 1
- Citric Acid Cycle: 2, 6
- adenosylcobalamin biosynthesis II (aerobic): 2, 2
- aerobic respiration I (cytochrome c): 2, 7
- Synthesis and degradation of ketone bodies: 2, 3
- long-chain fatty acid activation: 2, 4
- Lipid A-core biosynthesis (E. coli K-12): 2, 0
- Biosynthesis of siderophore group nonribosomal peptides: 1, 4
- superpathway of (Kdo)2-lipid A biosynthesis: 1, 1
- (aminomethyl)phosphonate degradation: 1, 1
- Polycyclic aromatic hydrocarbon degradation: 1, 1
- Purine and Pyrimidine Biosynthesis: 1, 1
- poly(ribitol phosphate) wall teichoic acid biosynthesis I (B. subtilis): 1, 1
- Cyanoamino acid metabolism: 1, 1
- Vitamin B12 metabolism: 1, 1
- superpathway of phospholipid biosynthesis I (bacteria): 1, 2
- Peptidoglycan Metabolism: 1, 1
- superoxide radicals degradation: 1, 1
- choline-O-sulfate degradation: 1, 1
- Methane metabolism: 1, 2
- Dioxin degradation: 1, 1
- Oxidoreduction of electron transfer metabolites: 1, 25
- rubber biosynthesis: 1, 1
- Alanine and Aspartate Metabolism: 1, 3
- heterolactic fermentation: 1, 1
- ATP biosynthesis: 1, 6
- Selenocompound metabolism: 1, 1
- L-methionine salvage from L-homocysteine: 1, 1
- Phosphonate and phosphinate metabolism: 1, 1
- Methionine and cysteine metabolism: 1, 2
- L-valine degradation I: 1, 1
- Valine, leucine, and isoleucine metabolism: 1, 7
- Carbon fixation pathways in prokaryotes: 1, 6
- superpathway of cytosolic glycolysis (plants), pyruvate dehydrogenase and TCA cycle: 1, 3
- Channel-type facilitator: 1, 3
- Styrene degradation: 1, 2
- Carbohydrates and related molecules: 1, 1
- Inositol Metabolism: 1, 1
- Nucleotide Metabolism: 1, 1
- superpathway of histidine, purine, and pyrimidine biosynthesis: 1, 1
- Transport, Outer Membrane Porin: 1, 5
- Respiration: 1, 1
- Alternate Carbon: 1, 1
- pentose phosphate pathway (oxidative branch) I: 1, 1
- Fatty acid activation: 1, 4
- Teichoic acid biosynthesis: 1, 0
- L-lysine biosynthesis I: 1, 0
- Threonine and Lysine Metabolism: 1, 0
- Lipids: 1, 0
- Fatty acid synthesis: 1, 0

Biomass reaction GramNegativeBiomass auto biomass: 35.5403 H2O + 40.1102 ATP + 0.00309647 NAD + 0.00309647 NADP + 0.00309647 CoA + 0.00309647 FAD + 0.00309647 Pyridoxal phosphate + 0.00309647 S-Adenosyl-L-methionine + 0.219088 L-Glutamate + 0.00309647 Heme + 0.00309647 Mn2+ + 0.50987 Glycine + 0.00309647 Zn2+ + 0.427934 L-Alanine + 0.135407 GTP + 0.285438 L-Lysine + 0.200831 L-Aspartate + 0.00309647 GSH + 0.00309647 Sulfate + 0.246697 L-Arginine + 0.0841036 CTP + 0.219088 L-Glutamine + 0.179456 L-Serine + 0.00309647 TPP + 0.00309647 Cu2+ + 0.127801 L-Methionine + 0.0908319 UTP + 0.00309647 Ca2+ + 0.0472019 L-Tryptophan + 0.154519 L-Phenylalanine + 0.120677 L-Tyrosine + 0.0761465 L-Cysteine + 0.00309647 Tetrahydrofolate + 0.00309647 Cl- + 0.375389 L-Leucine + 0.0120781 dATP + 0.00309647 Putrescine + 0.0792636 L-Histidine + 0.184355 L-Proline + 0.200831 L-Asparagine + 0.00309647 Co2+ + 0.352233 L-Valine + 0.211073 L-Threonine + 0.00309647 Calomide + 0.00309647 10-Formyltetrahydrofolate + 0.00309647 K+ + 0.00309647 Riboflavin + 0.0199592 dGTP + 0.00309647 Mg + 0.00309647 Spermidine + 0.241799 L-Isoleucine + 0.00309647 5-Methyltetrahydrofolate + 0.0199592 dCTP + 0.0120781 TTP + 0.00309647 Siroheme + 0.0250106 Bactoprenyl diphosphate + 0.00309647 Fe2+ + 0.00309647 fe3 + 0.00309647 ACP + 0.00309647 2-Demethylmenaquinone 8 + 0.0250106 core oligosaccharide lipid A + 0.00309647 Menaquinone 8 + 0.010648 phosphatidylethanolamine dioctadecanoyl + 0.010648 Phosphatidylglycerol dioctadecanoyl + 0.00309647 Ubiquinone-8 + 0.0250106 Peptidoglycan polymer (n subunits) + 0.010648 Diisoheptadecanoylphosphatidylethanolamine + 0.010648 Dianteisoheptadecanoylphosphatidylethanolamine + 0.010648 Diisoheptadecanoylphosphatidylglycerol + 0.010648 Dianteisoheptadecanoylphosphatidylglycerol + 0.010648 Stearoylcardiolipin (B. subtilis) + 0.010648 Isoheptadecanoylcardiolipin (B. subtilis) + 0.010648 Anteisoheptadecanoylcardiolipin (B. subtilis) + Protein biosynthesis + DNA replication + RNA transcription => 40 ADP + 39.9969 Phosphate + 0.484593 PPi + 40 H+ + 0.00309647 Dimethylbenzimidazole + 0.00309647 Cobinamide + Biomass + 0.00309647 apo-ACP + 0.0250106 Peptidoglycan polymer (n-1 subunits)